Pathway: Biosynthesis of secondary metabolites - Larimichthys crocea (large yellow croaker) (part 2 of 3)
KEGG pathway lco01110
Organism: Larimichthys crocea (large yellow croaker) (Eukaryotes > Animals > Fishes > other Teleostei)
Genes are placed on KEGG's reference pathway by orthology. The organism may not use every step.

[Further reactions]
Pyruvate <=> Acetyl-CoA. Pyruvate + CoA + NAD+ <=> Acetyl-CoA + CO2 + NADH + H+ (R00209, EC 1.2.1.104). Catalysed by pyruvate dehydrogenase E1 component subunit alpha: pdha1a (104924583), pdha1b (104934078); pyruvate dehydrogenase E1 component subunit beta: pdhb (104930704); dihydrolipoyl dehydrogenase: dld; pyruvate dehydrogenase E2 component (dihydrolipoyllysine-residue acetyltransferase): dlat (104929921).
Oxaloacetate <=> Phosphoenolpyruvate. GTP + Oxaloacetate <=> GDP + Phosphoenolpyruvate + CO2 (R00431, EC 4.1.1.32). Catalysed by phosphoenolpyruvate carboxykinase (GTP): pck2 (104927516), pck1 (104933695).
Oxaloacetate <=> Phosphoenolpyruvate. ITP + Oxaloacetate <=> IDP + Phosphoenolpyruvate + CO2 (R00726, EC 4.1.1.32). Catalysed by phosphoenolpyruvate carboxykinase (GTP): pck2, pck1.
Sinapyl alcohol <=> Syringyl lignin (R03919, EC 1.11.1.7). Catalysed by peroxiredoxin 6: prdx6 (104926011), 104927416.
3,4-Dihydroxy-L-phenylalanine <=> Dopamine. 3,4-Dihydroxy-L-phenylalanine <=> Dopamine + CO2 (R02080, EC 4.1.1.28). Catalysed by aromatic-L-amino-acid/L-tryptophan decarboxylase: ddc.
Dopamine <=> 3,4-Dihydroxyphenylacetaldehyde. Dopamine + H2O + Oxygen <=> 3,4-Dihydroxyphenylacetaldehyde + Ammonia + Hydrogen peroxide (R04300, EC 1.4.3.21, 1.4.3.4). Catalysed by monoamine oxidase: maoa (104918935), si:ch211-127i16.2 (104923603); primary-amine oxidase: aoc2 (104927167).
L-Tyrosine <=> 3-(4-Hydroxyphenyl)pyruvate. L-Tyrosine + H2O + Oxygen <=> 3-(4-Hydroxyphenyl)pyruvate + Ammonia + Hydrogen peroxide (R00729, EC 1.4.3.2). Catalysed by L-amino-acid oxidase: 104937478, 104937491, il4i1 (104940603).
L-Tyrosine <=> 3,4-Dihydroxy-L-phenylalanine. L-Tyrosine + Oxygen <=> 3,4-Dihydroxy-L-phenylalanine + H2O (R00731, EC 1.14.18.1). Catalysed by tyrosinase: tyr (104920119).
L-Tyrosine <=> 3-(4-Hydroxyphenyl)pyruvate. L-Tyrosine + 2-Oxoglutarate <=> 3-(4-Hydroxyphenyl)pyruvate + L-Glutamate (R00734, EC 2.6.1.1, 2.6.1.5). Catalysed by tyrosine aminotransferase: tat; aspartate aminotransferase, cytoplasmic: got1, 104930034, got1l1; aspartate aminotransferase, mitochondrial: got2.
L-Tyrosine <=> Tyramine. L-Tyrosine <=> Tyramine + CO2 (R00736, EC 4.1.1.28). Catalysed by aromatic-L-amino-acid/L-tryptophan decarboxylase: ddc.
Tyramine <=> Dopamine. Tyramine + Oxygen + NADH + H+ <=> Dopamine + NAD+ + H2O (R02383, EC 1.14.18.1). Catalysed by tyrosinase: tyr.
L-Tyrosine <=> 3,4-Dihydroxy-L-phenylalanine. L-Tyrosine + Tetrahydrobiopterin + Oxygen <=> 3,4-Dihydroxy-L-phenylalanine + 4a-Hydroxytetrahydrobiopterin (R07212, EC 1.14.16.2). Catalysed by tyrosine 3-monooxygenase: th (104920475), th2 (104926293).
Coniferyl alcohol <=> Guaiacyl lignin (R02596, EC 1.11.1.7). Catalysed by peroxiredoxin 6: prdx6, 104927416.
4-Coumaryl alcohol <=> p-Hydroxyphenyl lignin (R04007, EC 1.11.1.7). Catalysed by peroxiredoxin 6: prdx6, 104927416.
Dimethylallyl diphosphate <=> tRNA containing 6-isopentenyladenosine. Dimethylallyl diphosphate + tRNA adenine <=> Diphosphate + tRNA containing 6-isopentenyladenosine (R01122, EC 2.5.1.75). Catalysed by tRNA dimethylallyltransferase: trit1 (104934658).
Menaquinone <=> Menaquinol. Menaquinone + H+ + NADH <=> Menaquinol + NAD+ (R02964, EC 1.6.5.2). Catalysed by NAD(P)H dehydrogenase (quinone): 104934109, nqo1 (104937796).
Menaquinol <=> 2,3-Epoxymenaquinone. 2,3-Epoxymenaquinone + Gla protein + H2O <=> Menaquinol + Gla protein precursor + CO2 + Oxygen (R09991, EC 4.1.1.90). Catalysed by vitamin K-dependent gamma-carboxylase: ggcx (104923320).
Menaquinone <=> 2,3-Epoxymenaquinone. 2,3-Epoxymenaquinone + Dithiothreitol <=> Menaquinone + Oxidized dithiothreitol + H2O (R09992, EC 1.17.4.4). Catalysed by vitamin-K-epoxide reductase (warfarin-sensitive): vkorc1l1 (104928769), vkorc1 (104935549).
Phylloquinol <=> Phylloquinone. Phylloquinone + NADH + H+ <=> Phylloquinol + NAD+ (R03816, EC 1.6.5.2). Catalysed by NAD(P)H dehydrogenase (quinone): 104934109, nqo1.
Phylloquinone <=> Vitamin K1 epoxide. Phylloquinone + Oxidized dithiothreitol + H2O <=> Vitamin K1 epoxide + Dithiothreitol (R03511, EC 1.17.4.4). Catalysed by vitamin-K-epoxide reductase (warfarin-sensitive): vkorc1l1, vkorc1.
Phylloquinol <=> Vitamin K1 epoxide. Gla protein + Vitamin K1 epoxide + H2O <=> Gla protein precursor + Phylloquinol + CO2 + Oxygen (R05144, EC 4.1.1.90). Catalysed by vitamin K-dependent gamma-carboxylase: ggcx.
L-Histidine <=> Histamine. L-Histidine <=> Histamine + CO2 (R01167, EC 4.1.1.22). Catalysed by histidine decarboxylase: hdc (104919799).
2-Oxoglutarate <=> Succinyl-CoA. 2-Oxoglutarate + CoA + NAD+ <=> Succinyl-CoA + CO2 + NADH + H+ (R08549, EC 1.2.1.105). Catalysed by 2-oxoglutarate dehydrogenase E1 component: ogdhl (104930393), ogdhb (104934134), ogdha (104936534); dihydrolipoyl dehydrogenase: dld; 2-oxoglutarate dehydrogenase E2 component (dihydrolipoamide succinyltransferase): dlst (104921345), 104922423.
L-Glutamate <=> L-Glutamyl 5-phosphate. ATP + L-Glutamate <=> ADP + L-Glutamyl 5-phosphate (R00239, EC 2.7.2.11). Catalysed by delta-1-pyrroline-5-carboxylate synthetase: 104925653, aldh18a1 (104933327).
L-Glutamate <=> N-Acetyl-L-glutamate. Acetyl-CoA + L-Glutamate <=> CoA + N-Acetyl-L-glutamate (R00259, EC 2.3.1.1). Catalysed by N-acetylglutamate synthase: nags (104936976).
Uroporphyrinogen I <=> Coproporphyrinogen I. Uroporphyrinogen I <=> Coproporphyrinogen I + 4 CO2 (R04972, EC 4.1.1.37). Catalysed by uroporphyrinogen decarboxylase: urod.
Coproporphyrinogen III <=> Coproporphyrin III. Coproporphyrinogen III + 3 Oxygen <=> Coproporphyrin III + 3 Hydrogen peroxide (R04178, EC 1.3.3.15). Catalysed by protoporphyrinogen/coproporphyrinogen III oxidase: ppox.
Heme <=> Biliverdin. Heme + 3 [Reduced NADPH---hemoprotein reductase] + 3 Oxygen <=> Biliverdin + CO + Fe2+ + 3 [Oxidized NADPH---hemoprotein reductase] + 3 H2O (R00311, EC 1.14.14.18). Catalysed by heme oxygenase 1: hmox1b (104926667), hmox1a (104935172); heme oxygenase 2: hmox2a (104922039), hmox2b (104925696).
Heme <=> Heme O. Heme + H2O + trans,trans-Farnesyl diphosphate <=> Heme O + Diphosphate (R07411, EC 2.5.1.141). Catalysed by heme o synthase: cox10 (104934339).
Heme O <=> Heme A. Heme O + H2O + 2 Acceptor <=> Heme A + 2 Reduced acceptor (R07412, EC 1.17.99.9). Catalysed by heme a synthase: cox15 (104929856).
3-Phospho-D-glycerate <=> 3-Phospho-D-glyceroyl phosphate. ATP + 3-Phospho-D-glycerate <=> ADP + 3-Phospho-D-glyceroyl phosphate (R01512, EC 2.7.2.3). Catalysed by phosphoglycerate kinase: pgk1 (104918952).
3-Phospho-D-glycerate <=> 3-Phosphonooxypyruvate. 3-Phospho-D-glycerate + NAD+ <=> 3-Phosphonooxypyruvate + NADH + H+ (R01513, EC 1.1.1.95). Catalysed by D-3-phosphoglycerate dehydrogenase / 2-oxoglutarate reductase: phgdh (104931034).
L-Serine <=> Pyruvate. L-Serine <=> Pyruvate + Ammonia (R00220, EC 4.3.1.17, 4.3.1.19). Catalysed by threonine dehydratase: 104925911; L-serine/L-threonine ammonia-lyase: sds (104921716), sdsl (104932651).
L-Serine <=> O-Phospho-L-serine. O-Phospho-L-serine + H2O <=> L-Serine + Orthophosphate (R00582, EC 3.1.3.3). Catalysed by phosphoserine phosphatase: psph (104936532).
O-Phospho-L-serine <=> 3-Phosphonooxypyruvate. O-Phospho-L-serine + 2-Oxoglutarate <=> 3-Phosphonooxypyruvate + L-Glutamate (R04173, EC 2.6.1.52). Catalysed by phosphoserine aminotransferase: psat1 (104922995).
L-Serine <=> L-Cysteine. L-Serine + Hydrogen sulfide <=> L-Cysteine + H2O (R00891, EC 4.2.1.22). Catalysed by cystathionine beta-synthase: cbsb (104932355), 104937627.
L-Serine <=> L-Cystathionine. L-Serine + L-Homocysteine <=> L-Cystathionine + H2O (R01290, EC 4.2.1.22). Catalysed by cystathionine beta-synthase: cbsb, 104937627.
L-Cystathionine <=> L-Cysteine. L-Cystathionine + H2O <=> L-Cysteine + Ammonia + 2-Oxobutanoate (R01001, EC 4.4.1.1). Catalysed by cystathionine gamma-lyase: cth (109136898).
L-Cystathionine <=> L-Homocysteine. L-Cystathionine + H2O <=> L-Homocysteine + Ammonia + Pyruvate (R01286, EC 4.4.1.13). Catalysed by kynurenine---oxoglutarate transaminase / cysteine-S-conjugate beta-lyase / glutamine---phenylpyruvate transaminase: kyat3 (104931917), kyat1 (104939087).
L-Homocysteine <=> L-Methionine. 5-Methyltetrahydrofolate + L-Homocysteine <=> Tetrahydrofolate + L-Methionine (R00946, EC 2.1.1.13). Catalysed by 5-methyltetrahydrofolate--homocysteine methyltransferase: mtr (104924322).
2-Oxo-5-methylthiopentanoic acid <=> Homomethionine. 2-Oxo-5-methylthiopentanoic acid + L-Amino acid <=> Homomethionine + 2-Oxo acid (R08622, EC 2.6.1.-). Catalysed by branched-chain amino acid aminotransferase: bcat1, bcat2.
L-Homocysteine <=> L-Methionine. Betaine + L-Homocysteine <=> N,N-Dimethylglycine + L-Methionine (R02821, EC 2.1.1.5). Catalysed by betaine-homocysteine S-methyltransferase: 104921205, 104921289, 104930138, 104930139, bhmt (104936284).
L-Homocysteine <=> L-Methionine. S-Methyl-L-methionine + L-Homocysteine <=> 2 L-Methionine (R11063, EC 2.1.1.10). Catalysed by homocysteine S-methyltransferase: zgc:172121 (104936822).
D-Glycerate <=> 2-Phospho-D-glycerate. D-Glycerate + ATP <=> 2-Phospho-D-glycerate + ADP (R08572, EC 2.7.1.165). Catalysed by glycerate 2-kinase: glyctk (104930957).
2-Phospho-D-glycerate <=> Phosphoenolpyruvate. 2-Phospho-D-glycerate <=> Phosphoenolpyruvate + H2O (R00658, EC 4.2.1.11). Catalysed by enolase 1/2/3: eno1a (104926964), 104931338, eno2 (104932541), 104935007, eno3 (104937621); enolase 4: eno4 (104939711).
2-Phospho-D-glycerate <=> 3-Phospho-D-glycerate (R01518, EC 5.4.2.11). Catalysed by 2,3-bisphosphoglycerate-dependent phosphoglycerate mutase: pgam2 (104920092), pgam1b (104927840), 104930037; bisphosphoglycerate/phosphoglycerate mutase: bpgm (104940663).
Ammonia <=> L-Glutamine. L-Glutamine + H2O <=> L-Glutamate + Ammonia (R00256, EC 3.5.1.2, 6.3.5.5). Catalysed by glutaminase: gls2a (104919651), glsb (104920794), gls2b (104922037), glsa (104927410), glsl (104938935); carbamoyl-phosphate synthase / aspartate carbamoyltransferase / dihydroorotase: cad.
L-Proline <=> (S)-1-Pyrroline-5-carboxylate. L-Proline + NAD+ <=> (S)-1-Pyrroline-5-carboxylate + NADH + H+ (R01248, EC 1.5.1.2). Catalysed by pyrroline-5-carboxylate reductase: pycr1a (104918329), pycr1b (104930259), pycr3 (104939364).
L-Proline <=> (S)-1-Pyrroline-5-carboxylate. L-Proline + NADP+ <=> (S)-1-Pyrroline-5-carboxylate + NADPH + H+ (R01251, EC 1.5.1.2). Catalysed by pyrroline-5-carboxylate reductase: pycr1a, pycr1b, pycr3.
L-Proline <=> (S)-1-Pyrroline-5-carboxylate. L-Proline + Quinone <=> (S)-1-Pyrroline-5-carboxylate + Hydroquinone (R01253, EC 1.5.5.2). Catalysed by proline dehydrogenase: prodhb (104923675), prodha (104924608).
ATP + Glycerol <=> ADP + sn-Glycerol 3-phosphate (R00847, EC 2.7.1.30). Catalysed by glycerol kinase: 104923132, gk (104938461).
ATP + Glycerone <=> ADP + Glycerone phosphate (R01011, EC 2.7.1.29). Catalysed by triose/dihydroxyacetone kinase / FAD-AMP lyase (cyclizing): tkfc (109139822).
ADP <=> ATP. ATP + H2O <=> ADP + Orthophosphate (R00086, EC 3.6.1.15, 3.6.1.5). Catalysed by apyrase: entpd1 (104924305), entpd3 (104934031); nucleoside-triphosphatase: ntpcr (104924453).
ATP + 1-Acylglycerol <=> ADP + 1-Acyl-sn-glycerol 3-phosphate (R02757, EC 2.7.1.94). Catalysed by acylglycerol kinase: agk (104940268).
Links 1-Acylglycerol and Glycerol. 1-Acylglycerol + H2O <=> Glycerol + Fatty acid (R01351, EC 3.1.1.23). Catalysed by acylglycerol lipase: mgll (104928021); abhydrolase domain-containing protein 16A: abhd16a (104922248).
Links Glycerol and D-Glyceraldehyde. Glycerol + NAD+ <=> D-Glyceraldehyde + NADH + H+ (R01036, EC 1.1.1.21). Catalysed by aldehyde reductase: 109138870.
Links D-Glyceraldehyde and D-Glycerate. D-Glyceraldehyde + NAD+ + H2O <=> D-Glycerate + NADH + H+ (R01752, EC 1.2.1.3). Catalysed by aldehyde dehydrogenase (NAD+): 104930668, 104930670, aldh16a1, aldh3a2b, aldh2; aldehyde dehydrogenase family 9 member A1: aldh9a1a.1, aldh9a1b; aldehyde dehydrogenase family 7 member A1: aldh7a1.
Links Glycerol and Triacylglycerol. Glycerol + Fatty acid <=> Triacylglycerol (R01350, EC 3.1.1.34). Catalysed by lipoprotein lipase: lpl2a (104923638), lpla (104923639).
Links Triacylglycerol and 1,2-Diacyl-sn-glycerol. Triacylglycerol + H2O <=> 1,2-Diacyl-sn-glycerol + Fatty acid (R02250, EC 3.1.1.3). Catalysed by bile salt-stimulated lipase: 104936330, 104940086, cel.2 (109143108); patatin-like phospholipase domain-containing protein 3: pnpla3 (104927298); pancreatic lipase-related protein 1: 104939162; patatin-like phospholipase domain-containing protein 2: pnpla2 (104928846), 104929551, pnpla1 (104931885), 104937568; hepatic triacylglycerol lipase: lipca (104924304); endothelial lipase: lipg (104922983).
1,2-Diacyl-sn-glycerol <=> Phosphatidate. Phosphatidate + H2O <=> 1,2-Diacyl-sn-glycerol + Orthophosphate (R02239, EC 3.1.3.4). Catalysed by phospholipid phosphatase: plpp2b (104918479), ppap2d (104918584), plpp3 (104919124), plpp1a (104920100), 104920829, 104925404, 104932767, plpp2a (109137983); phosphatidate phosphatase LPIN: lpin1a (104921770), lpin2 (104925299), lpin1b (104925645), lpin2 (104926156), zgc:123305 (104936292); diacylglycerol diphosphate phosphatase / phosphatidate phosphatase: plpp5 (104921645), plpp4 (104925830).
Phosphatidylserine <=> Phosphatidylethanolamine. Phosphatidylserine <=> Phosphatidylethanolamine + CO2 (R02055, EC 4.1.1.65). Catalysed by phosphatidylserine decarboxylase: pisd (104936717).
Phosphatidylethanolamine <=> Phosphatidate. Phosphatidylethanolamine + H2O <=> Ethanolamine + Phosphatidate (R02051, EC 3.1.4.4). Catalysed by phospholipase D1/2: pld1a (104920045), pld2 (104937282), pld1b (104938656); phospholipase D3/4: pld4 (104924793), pld3 (104927814).
Phosphatidate <=> CDP-diacylglycerol. CTP + Phosphatidate <=> Diphosphate + CDP-diacylglycerol (R01799, EC 2.7.7.41). Catalysed by phosphatidate cytidylyltransferase: cds2 (104924982), cds1 (104928554).
Phosphatidylcholine <=> Phosphatidate. Phosphatidylcholine + H2O <=> Phosphatidate + Choline (R01310, EC 3.1.4.4). Catalysed by phospholipase D1/2: pld1a, pld2, pld1b; phospholipase D3/4: pld4, pld3.
Phosphatidate <=> 1-Acyl-sn-glycerol 3-phosphate. Phosphatidate + CoA <=> 1-Acyl-sn-glycerol 3-phosphate + Acyl-CoA (R02241, EC 2.3.1.51). Catalysed by lysophosphatidate acyltransferase: agpat2 (104928171); lysocardiolipin and lysophospholipid acyltransferase: lclat1 (104936454); lysophospholipid acyltransferase 1/2: mboat1 (104920191), mboat2a (104922174), mboat2b (104933191); lysophosphatidic acid acyltransferase / lysophosphatidylinositol acyltransferase: agpat3 (104927009), agpat4 (104940034); lysophosphatidiate acyltransferase: agpat5 (104939659).
1,2-Diacyl-sn-glycerol <=> Phosphatidate. ATP + 1,2-Diacyl-sn-glycerol <=> ADP + Phosphatidate (R02240, EC 2.7.1.107). Catalysed by diacylglycerol kinase (ATP): dgkaa (104919910), dgke (104921551), dgkg (104926277), dgkab (104931825), dgkd (104934182), dgkh (104934835), dgki (104936319), si:dkey-172j4.3 (104936499), dgkb (104936812), 104937050, 104937603.
Links Triacylglycerol and 1,2-Diacyl-sn-glycerol. Triacylglycerol + CoA <=> 1,2-Diacyl-sn-glycerol + Acyl-CoA (R02251, EC 2.3.1.20). Catalysed by diacylglycerol O-acyltransferase 1: dgat1a (104919541), 104933582, 104940359; diacylglycerol O-acyltransferase 2: dgat2 (104931787), mogat3b (104937288).
Phosphatidylcholine <=> (9Z,12Z,15Z)-Octadecatrienoic acid. Phosphatidylcholine + H2O <=> 1-Acyl-sn-glycero-3-phosphocholine + (9Z,12Z,15Z)-Octadecatrienoic acid (R07859, EC 3.1.1.4). Catalysed by secretory phospholipase A2: pla2g12b (104918541), pla2g10 (104918718), 104920393, 104927697, 104927708, pla2g3 (104934926), pla2g12a (104939254), 109137393, proca1 (109138052), 109138682; phospholipase B1, membrane-associated: si:dkey-177p2.18 (104932448), 104936458, 109136708, 109143071; cytosolic phospholipase A2: pla2g4ab (104921829), 104929913, 104929914, 104935254; calcium-independent phospholipase A2: pla2g6 (104925446); HRAS-like suppressor 3: 104926796, 104934088.
Phosphatidylcholine <=> (9Z,12Z,15Z)-Octadecatrienoic acid. Phosphatidylcholine + H2O <=> 2-Acyl-sn-glycero-3-phosphocholine + (9Z,12Z,15Z)-Octadecatrienoic acid (R07860, EC 3.1.1.32). Catalysed by HRAS-like suppressor 3: 104926796, 104934088.
Phosphatidylethanolamine <=> 1,2-Diacyl-sn-glycerol. Phosphatidylethanolamine + H2O <=> 1,2-Diacyl-sn-glycerol + Ethanolamine phosphate (R02052, EC 3.1.4.62). Catalysed by sphingomyelin synthase / ceramide phosphoethanolamine synthase / phosphatidylethanolamine phospholipase C: sgms2a (104927264), sgms1a (104927467), 104939615; ceramide phosphoethanolamine synthase / phosphatidylethanolamine phospholipase C: samd8b (104930848), 104939637.
Phosphatidylethanolamine <=> Phosphatidyl-N-methylethanolamine. S-Adenosyl-L-methionine + Phosphatidylethanolamine <=> S-Adenosyl-L-homocysteine + Phosphatidyl-N-methylethanolamine (R02056, EC 2.1.1.17). Catalysed by phosphatidylethanolamine/phosphatidyl-N-methylethanolamine N-methyltransferase: pemt (104929229).
Phosphatidyl-N-methylethanolamine <=> Phosphatidyl-N-dimethylethanolamine. S-Adenosyl-L-methionine + Phosphatidyl-N-methylethanolamine <=> S-Adenosyl-L-homocysteine + Phosphatidyl-N-dimethylethanolamine (R03424, EC 2.1.1.71). Catalysed by phosphatidylethanolamine/phosphatidyl-N-methylethanolamine N-methyltransferase: pemt.
Phosphatidyl-N-dimethylethanolamine <=> Phosphatidylcholine. S-Adenosyl-L-methionine + Phosphatidyl-N-dimethylethanolamine <=> S-Adenosyl-L-homocysteine + Phosphatidylcholine (R01320, EC 2.1.1.71). Catalysed by phosphatidylethanolamine/phosphatidyl-N-methylethanolamine N-methyltransferase: pemt.
Phosphatidylethanolamine <=> 1,2-Diacyl-sn-glycerol. CDP-ethanolamine + 1,2-Diacyl-sn-glycerol <=> CMP + Phosphatidylethanolamine (R02057, EC 2.7.8.1). Catalysed by ethanolaminephosphotransferase: selenoi (104930006); choline/ethanolamine phosphotransferase: cept1b (104927824).
Phosphatidylserine <=> Phosphatidylethanolamine. Phosphatidylethanolamine + L-Serine <=> Phosphatidylserine + Ethanolamine (R07376, EC 2.7.8.29). Catalysed by phosphatidylserine synthase 2: ptdss2 (109140081).
ADP <=> ATP. ATP + NDP <=> ADP + Nucleoside triphosphate (R00331, EC 2.7.4.6). Catalysed by nucleoside-diphosphate kinase: nme6 (104922434), nme2a (104929282), nme3 (104930331), nme4 (104930348), nme7 (104936825), 104937772; adenylate/nucleoside-diphosphate kinase: ak9 (104922017).
L-Ornithine <=> L-Glutamate 5-semialdehyde. L-Ornithine + 2-Oxoglutarate <=> L-Glutamate 5-semialdehyde + L-Glutamate (R00667, EC 2.6.1.13). Catalysed by ornithine--oxo-acid transaminase: oat (104926080).
L-Glutamate 5-semialdehyde <=> L-Glutamyl 5-phosphate. L-Glutamate 5-semialdehyde + Orthophosphate + NADP+ <=> L-Glutamyl 5-phosphate + NADPH + H+ (R03313, EC 1.2.1.41). Catalysed by delta-1-pyrroline-5-carboxylate synthetase: 104925653, aldh18a1.
L-Ornithine <=> Putrescine. L-Ornithine <=> Putrescine + CO2 (R00670, EC 4.1.1.17). Catalysed by ornithine decarboxylase: odc1 (104923327).
N-Methylputrescine <=> 1-Methylpyrrolinium. N-Methylputrescine + Oxygen + H+ <=> 1-Methylpyrrolinium + Hydrogen peroxide + Ammonia (R04027, EC 1.4.3.21). Catalysed by primary-amine oxidase: aoc2.
S-Adenosylmethioninamine + Putrescine <=> Spermidine. S-Adenosylmethioninamine + Putrescine <=> 5'-Methylthioadenosine + Spermidine (R01920, EC 2.5.1.16). Catalysed by spermidine synthase: srm (104919434).
sn-Glycerol 3-phosphate <=> Glycerone phosphate. sn-Glycerol 3-phosphate + NAD+ <=> Glycerone phosphate + NADH + H+ (R00842, EC 1.1.1.8). Catalysed by glycerol-3-phosphate dehydrogenase (NAD+): 104919648, gpd1b (104928374), 104928565.
sn-Glycerol 3-phosphate <=> Glycerone phosphate. sn-Glycerol 3-phosphate + FAD <=> Glycerone phosphate + FADH2 (R00848, EC 1.1.5.3). Catalysed by glycerol-3-phosphate dehydrogenase: gpd2 (104929094).
sn-Glycerol 3-phosphate <=> 1-Acyl-sn-glycerol 3-phosphate. sn-Glycerol 3-phosphate + Acyl-CoA <=> 1-Acyl-sn-glycerol 3-phosphate + CoA (R00851, EC 2.3.1.15). Catalysed by glycerol-3-phosphate O-acyltransferase 1/2: gpat2 (104921635), gpam (104936714); glycerol-3-phosphate O-acyltransferase 3/4: agpat9l (104922972), gpat4 (104923107), gpat4 (104935319), 104936059.
D-Ribulose 5-phosphate <=> D-Xylulose 5-phosphate (R01529, EC 5.1.3.1). Catalysed by ribulose-phosphate 3-epimerase: rpe (104934107).
4-Hydroxy-3-polyprenylbenzoate <=> 3,4-Dihydroxy-5-polyprenylbenzoate. 4-Hydroxy-3-polyprenylbenzoate + 2 Reduced [2Fe-2S] ferredoxin + Oxygen + 2 H+ <=> 3,4-Dihydroxy-5-polyprenylbenzoate + 2 Oxidized [2Fe-2S] ferredoxin + H2O (R08770, EC 1.14.15.45). Catalysed by 4-hydroxy-3-polyprenylbenzoate 5-hydroxylase / 2-methoxy-6-polyprenylphenol 4-hydroxylase: coq6 (104921380).
3,4-Dihydroxy-5-polyprenylbenzoate <=> 3-Methoxy-4-hydroxy-5-polyprenylbenzoate. 3,4-Dihydroxy-5-polyprenylbenzoate + S-Adenosyl-L-methionine <=> 3-Methoxy-4-hydroxy-5-polyprenylbenzoate + S-Adenosyl-L-homocysteine (R08771, EC 2.1.1.114). Catalysed by polyprenyldihydroxybenzoate methyltransferase / 3-demethylubiquinol 3-O-methyltransferase: coq3 (104937659).
3-Methoxy-4-hydroxy-5-polyprenylbenzoate <=> 2-Polyprenyl-6-methoxyphenol. 3-Methoxy-4-hydroxy-5-polyprenylbenzoate <=> 2-Polyprenyl-6-methoxyphenol + CO2 (R08772, EC 4.1.1.130). Catalysed by 4-hydroxy-3-methoxy-5-polyprenylbenzoate decarboxylase: coq4 (104925057).
2-Polyprenyl-6-methoxyphenol <=> 2-Polyprenyl-6-methoxy-1,4-benzoquinone. 2-Polyprenyl-6-methoxyphenol + Oxygen <=> 2-Polyprenyl-6-methoxy-1,4-benzoquinone + H2O (R08773, EC 1.14.13.-). Catalysed by 4-hydroxy-3-polyprenylbenzoate 5-hydroxylase / 2-methoxy-6-polyprenylphenol 4-hydroxylase: coq6.
2-Polyprenyl-6-methoxy-1,4-benzoquinone <=> 2-Polyprenyl-3-methyl-6-methoxy-1,4-benzoquinone. 2-Polyprenyl-6-methoxy-1,4-benzoquinone + S-Adenosyl-L-methionine <=> 2-Polyprenyl-3-methyl-6-methoxy-1,4-benzoquinone + S-Adenosyl-L-homocysteine (R08774). Catalysed by 2-methoxy-6-polyprenyl-1,4-benzoquinol methylase: coq5.
2-Polyprenyl-3-methyl-6-methoxy-1,4-benzoquinone <=> 2-Polyprenyl-3-methyl-5-hydroxy-6-methoxy-1,4-benzoquinone. 2-Polyprenyl-3-methyl-6-methoxy-1,4-benzoquinone + Reduced acceptor + Oxygen <=> 2-Polyprenyl-3-methyl-5-hydroxy-6-methoxy-1,4-benzoquinone + Acceptor + H2O (R08775, EC 1.14.13.-). Catalysed by 3-demethoxyubiquinol 3-hydroxylase: coq7.
2-Polyprenyl-3-methyl-5-hydroxy-6-methoxy-1,4-benzoquinone <=> Ubiquinone. 2-Polyprenyl-3-methyl-5-hydroxy-6-methoxy-1,4-benzoquinone + S-Adenosyl-L-methionine <=> Ubiquinone + S-Adenosyl-L-homocysteine (R08781, EC 2.1.1.64). Catalysed by polyprenyldihydroxybenzoate methyltransferase / 3-demethylubiquinol 3-O-methyltransferase: coq3.
2-Polyprenyl-3-methyl-6-methoxy-1,4-benzoquinone <=> 2-Polyprenyl-3-methyl-5-hydroxy-6-methoxy-1,4-benzoquinone. 2-Polyprenyl-3-methyl-6-methoxy-1,4-benzoquinone + NADH + Oxygen <=> 2-Polyprenyl-3-methyl-5-hydroxy-6-methoxy-1,4-benzoquinone + NAD+ + H2O (R13408, EC 1.14.13.253). Catalysed by 3-demethoxyubiquinone 3-hydroxylase (NADH): coq7.
D-Fructose 6-phosphate <=> D-Fructose 1,6-bisphosphate. ATP + D-Fructose 6-phosphate <=> ADP + D-Fructose 1,6-bisphosphate (R00756, EC 2.7.1.11). Catalysed by 6-phosphofructokinase 1: pfkpa (104924699), pfkla (104928857), pfkmb (104931351), 104932642, pfkma (104933053).
D-Fructose 1,6-bisphosphate <=> Glycerone phosphate + D-Glyceraldehyde 3-phosphate (R01068, EC 4.1.2.13). Catalysed by fructose-bisphosphate aldolase, class I: aldoca (104923555), 104930115, aldocb (104932890), aldob (104939510).
D-Glyceraldehyde 3-phosphate <=> Glycerone phosphate (R01015, EC 5.3.1.1). Catalysed by triosephosphate isomerase (TIM): tpi1b (104932538), tpi1a (104935008).
D-Glyceraldehyde 3-phosphate <=> 3-Phospho-D-glyceroyl phosphate. D-Glyceraldehyde 3-phosphate + Orthophosphate + NAD+ <=> 3-Phospho-D-glyceroyl phosphate + NADH + H+ (R01061, EC 1.2.1.12). Catalysed by glyceraldehyde 3-phosphate dehydrogenase (phosphorylating): gapdh (104929005), 104936375; glyceraldehyde-3-phosphate dehydrogenase (phosphorylating), spermatogenic: gapdhs (104928098).
D-Glyceraldehyde 3-phosphate + D-Fructose 6-phosphate <=> D-Erythrose 4-phosphate + D-Xylulose 5-phosphate. D-Fructose 6-phosphate + D-Glyceraldehyde 3-phosphate <=> D-Erythrose 4-phosphate + D-Xylulose 5-phosphate (R01067, EC 2.2.1.1). Catalysed by transketolase: 104925123, tkt (104926936), tktb (104931762).
D-Glyceraldehyde 3-phosphate + Sedoheptulose 7-phosphate <=> D-Xylulose 5-phosphate + D-Ribose 5-phosphate. Sedoheptulose 7-phosphate + D-Glyceraldehyde 3-phosphate <=> D-Ribose 5-phosphate + D-Xylulose 5-phosphate (R01641, EC 2.2.1.1). Catalysed by transketolase: 104925123, tkt, tktb.
D-Ribose 5-phosphate <=> 5-Phospho-alpha-D-ribose 1-diphosphate. ATP + D-Ribose 5-phosphate <=> AMP + 5-Phospho-alpha-D-ribose 1-diphosphate (R01049, EC 2.7.6.1). Catalysed by ribose-phosphate pyrophosphokinase: prps1b (104923196), 104935058.
D-Ribose 5-phosphate <=> D-Ribulose 5-phosphate (R01056, EC 5.3.1.6). Catalysed by ribose 5-phosphate isomerase A: rpia (104931194).
D-Glyceraldehyde 3-phosphate + Sedoheptulose 7-phosphate <=> D-Erythrose 4-phosphate + D-Fructose 6-phosphate. Sedoheptulose 7-phosphate + D-Glyceraldehyde 3-phosphate <=> D-Erythrose 4-phosphate + D-Fructose 6-phosphate (R08575, EC 2.2.1.2). Catalysed by transaldolase: taldo1 (104922783).
D-Fructose 6-phosphate <=> D-Fructose 1,6-bisphosphate. D-Fructose 1,6-bisphosphate + H2O <=> D-Fructose 6-phosphate + Orthophosphate (R00762, EC 3.1.3.11). Catalysed by fructose-1,6-bisphosphatase I: 104926515, fbp1a (104932680), fbp2 (104932681).
L-2-Aminoadipate <=> 2-Oxoadipate. L-2-Aminoadipate + 2-Oxoglutarate <=> 2-Oxoadipate + L-Glutamate (R01939, EC 2.6.1.39). Catalysed by kynurenine/2-aminoadipate aminotransferase: aadat (104938006).
2-Oxoadipate <=> Glutaryl-CoA. 2-Oxoadipate + CoA + NAD+ <=> Glutaryl-CoA + CO2 + NADH + H+ (R01933, EC 1.2.1.-). Catalysed by dihydrolipoyl dehydrogenase: dld; 2-oxoglutarate dehydrogenase E2 component (dihydrolipoamide succinyltransferase): dlst, 104922423; 2-oxoadipate dehydrogenase E1 component: dhtkd1 (104940683).
